Energy Production and Conversion in an organism or community that the file does not name
Subsystem of SRR9206395.asm1 (Gibbons-Lab/2021_microbiome_course_data), a genome-scale metabolic model of an organism or community that the file does not name. It holds 8 reactions and 7 genes.
The model file names no subsystems; reactions are grouped by the subsystem or pathway that their identifiers have in BiGG, VMH, KEGG or MetaCyc, so a group may be only a fragment of its pathway.

1. Acetolactate synthase, EC 2.2.1.6
   H+ + Pyruvate + Thiamine diphosphate → CO2 + Hydroxy ethyl Thiamin diphosphate  (cytosol)
   Genes: k141_53_86

2. FADH2 dehydrogenase (menaquinone 7 as acceptor)
   Flavin adenine dinucleotide reduced + Menaquinone 7 → Flavin adenine dinucleotide oxidized + Menaquinol 7  (cytosol)
   Genes: k141_53_65

3. Isocitrate:NADP+ oxidoreductase (decarboxylating)
   Isocitrate + Nicotinamide adenine dinucleotide phosphate ⇌ H+ + Nicotinamide adenine dinucleotide phosphate - reduced + Oxalosuccinate  (cytosol)
   Genes: k141_40_131

4. Oxalosuccinate carboxy-lyase (2-oxoglutarate-forming)
   H+ + Oxalosuccinate → 2-Oxoglutarate + CO2  (cytosol)
   Genes: k141_40_131

5. Phosphofructokinase (s7p)
   ATP + Sedoheptulose 7-phosphate → ADP + Sedoheptulose 1,7-bisphosphate + H+  (cytosol)
   Genes: k141_40_136

6. Pyruvate:menaquinone oxidoreductase
   H2O + Menaquinone 7 + Pyruvate → Acetate + CO2 + Menaquinol 7  (cytosol)
   Genes: k141_35_20

7. Acetyl-CoA synthetase
   Acetate + ATP + Coenzyme A → Acetyl-CoA + AMP + Diphosphate  (cytosol)
   Genes: k141_34_63

8. Succinate dehydrogenase dehydrogenase (menaquinone 8 as acceptor)
   Flavin adenine dinucleotide oxidized + 2 H+ + Menaquinone 7 + Succinate → Flavin adenine dinucleotide reduced + Fumarate + Menaquinol 7  (cytosol)
   Genes: k141_10_17

Genes: k141_53_86, k141_34_63, k141_53_65, k141_40_131, k141_40_136, k141_35_20, k141_10_17